A KEGG organism pathway
Organism: Pseudolysobacter antarcticus (Prokaryotes > Bacteria > other Gammaproteobacteria > Pseudolysobacter)
The steps and any description are KEGG's general ones. This genome's genes are matched to them by orthology.
Only part of this genome's gene assignments is listed here. (part 4 of 8)

[Reaction sequence 44]
(3) dTDP-4-oxo-6-deoxy-D-glucose <=> dTDP-4-dehydro-beta-L-rhamnose (R06514, EC 5.1.3.13). Catalysed by dTDP-4-dehydrorhamnose 3,5-epimerase: rfbC (ELE36_04945).
(4) dTDP-4-dehydro-beta-L-rhamnose <=> dTDP-L-rhamnose. dTDP-L-rhamnose + NADP+ <=> dTDP-4-dehydro-beta-L-rhamnose + NADPH + H+ (R02777, EC 1.1.1.133). Catalysed by dTDP-4-dehydrorhamnose reductase: rfbD (ELE36_04950).

[Reaction sequence 45]
(1) Octanoyl-[acp] <=> [Lipoyl-carrier protein E2]-N6-octanoyl-L-lysine. Octanoyl-[acp] + Lipoyl-carrier protein E2 <=> [Lipoyl-carrier protein E2]-N6-octanoyl-L-lysine + Acyl-carrier protein (R12427, EC 2.3.1.181). Catalysed by lipoyl(octanoyl) transferase: lipB (ELE36_02165).
(2) [Lipoyl-carrier protein E2]-N6-octanoyl-L-lysine <=> Enzyme N6-(dihydrolipoyl)lysine. [Lipoyl-carrier protein E2]-N6-octanoyl-L-lysine + [Fe-S] cluster scaffold protein carrying a [4Fe-4S]2+ cluster + 2 S-Adenosyl-L-methionine + 2 Reduced [2Fe-2S] ferredoxin + 8 H+ <=> Enzyme N6-(dihydrolipoyl)lysine + [Fe-S] cluster scaffold protein + 2 Hydrogen sulfide + 4 Fe2+ + 2 L-Methionine + 2 5'-Deoxyadenosine + 2 Oxidized [2Fe-2S] ferredoxin (R12423, EC 2.8.1.8). Catalysed by lipoyl synthase: lipA (ELE36_02160).
(3) From the substrate of step 1: Octanoyl-[acp] <=> [Glycine cleavage system H]-N6-octanoyl-L-lysine. Octanoyl-[acp] + Glycine cleavage system H <=> [Glycine cleavage system H]-N6-octanoyl-L-lysine + Acyl-carrier protein (R12428, EC 2.3.1.181). Catalysed by lipoyl(octanoyl) transferase: lipB.
(4) [Glycine cleavage system H]-N6-octanoyl-L-lysine <=> Dihydrolipoylprotein. [Glycine cleavage system H]-N6-octanoyl-L-lysine + [Fe-S] cluster scaffold protein carrying a [4Fe-4S]2+ cluster + 2 S-Adenosyl-L-methionine + 2 Reduced [2Fe-2S] ferredoxin + 8 H+ <=> Dihydrolipoylprotein + [Fe-S] cluster scaffold protein + 2 Hydrogen sulfide + 4 Fe2+ + 2 L-Methionine + 2 5'-Deoxyadenosine + 2 Oxidized [2Fe-2S] ferredoxin (R12424, EC 2.8.1.8). Catalysed by lipoyl synthase: lipA.

[Reaction sequence 46]
(1) 1,6-Anhydro-N-acetyl-beta-muramate <=> N-Acetylmuramic acid 6-phosphate. ATP + 1,6-Anhydro-N-acetyl-beta-muramate + H2O <=> ADP + N-Acetylmuramic acid 6-phosphate (R12755, EC 2.7.1.170). Catalysed by anhydro-N-acetylmuramic acid kinase: ELE36_01460.
(2) N-Acetylmuramic acid 6-phosphate <=> N-Acetylmuramate. N-Acetylmuramic acid 6-phosphate + H2O <=> N-Acetylmuramate + Orthophosphate (R11785, EC 3.1.3.105). Catalysed by N-acetyl-D-muramate 6-phosphate phosphatase: gph (ELE36_12440).
(3) N-Acetylmuramate <=> N-Acetylmuramic acid alpha-1-phosphate. N-Acetylmuramate + ATP <=> N-Acetylmuramic acid alpha-1-phosphate + ADP (R11024, EC 2.7.1.221). Catalysed by N-acetylmuramate 1-kinase: ELE36_04320.
(4) N-Acetylmuramic acid alpha-1-phosphate <=> UDP-N-acetylmuramate. N-Acetylmuramic acid alpha-1-phosphate + UTP <=> UDP-N-acetylmuramate + Diphosphate (R11025, EC 2.7.7.99). Catalysed by N-acetyl-alpha-D-muramate 1-phosphate uridylyltransferase: ELE36_04315.

[Reaction sequence 47]
(1) L-Glutamate <=> L-Glutamyl 5-phosphate. ATP + L-Glutamate <=> ADP + L-Glutamyl 5-phosphate (R00239, EC 2.7.2.11). Catalysed by glutamate 5-kinase: proB (ELE36_07745).
(2) L-Glutamyl 5-phosphate <=> L-Glutamate 5-semialdehyde. L-Glutamate 5-semialdehyde + Orthophosphate + NADP+ <=> L-Glutamyl 5-phosphate + NADPH + H+ (R03313, EC 1.2.1.41). Catalysed by glutamate-5-semialdehyde dehydrogenase: ELE36_07750.
(3) L-Glutamate 5-semialdehyde <=> (S)-1-Pyrroline-5-carboxylate. L-Glutamate 5-semialdehyde <=> (S)-1-Pyrroline-5-carboxylate + H2O (R03314). Non-enzymatic.
(4) (S)-1-Pyrroline-5-carboxylate <=> L-Proline. L-Proline + NADP+ <=> (S)-1-Pyrroline-5-carboxylate + NADPH + H+ (R01251, EC 1.5.1.2). Catalysed by pyrroline-5-carboxylate reductase: ELE36_16055.

[Reaction sequence 48]
(1) alpha-D-Glucose <=> alpha-D-Glucose 6-phosphate. Reaction R01786 (glk), as in step 1 of reaction sequence 9.
(2) alpha-D-Glucose 6-phosphate <=> D-Glucose 1-phosphate. D-Glucose 1-phosphate <=> alpha-D-Glucose 6-phosphate (R00959, EC 5.4.2.2). Catalysed by phosphoglucomutase: ELE36_13440; phosphomannomutase / phosphoglucomutase: ELE36_01420.
(3) D-Glucose 1-phosphate <=> UDP-glucose. UTP + D-Glucose 1-phosphate <=> Diphosphate + UDP-glucose (R00289, EC 2.7.7.9). Catalysed by UTP--glucose-1-phosphate uridylyltransferase: galU (ELE36_08250).

[Reaction sequence 49]
(1) Pyruvate + Thiamin diphosphate => 2-(alpha-Hydroxyethyl)thiamine diphosphate. Pyruvate + Thiamin diphosphate <=> 2-(alpha-Hydroxyethyl)thiamine diphosphate + CO2 (R00014, EC 1.2.4.1, 2.2.1.6). Catalysed by pyruvate dehydrogenase E1 component: aceE (ELE36_01780); acetolactate synthase I/II/III large subunit: ilvB; acetolactate synthase I/III small subunit: ilvN.
(2) 2-(alpha-Hydroxyethyl)thiamine diphosphate + Enzyme N6-(lipoyl)lysine <=> [Dihydrolipoyllysine-residue acetyltransferase] S-acetyldihydrolipoyllysine + Thiamin diphosphate (R03270, EC 1.2.4.1). Catalysed by pyruvate dehydrogenase E1 component: aceE.
(3) [Dihydrolipoyllysine-residue acetyltransferase] S-acetyldihydrolipoyllysine => Acetyl-CoA + Enzyme N6-(dihydrolipoyl)lysine. Acetyl-CoA + Enzyme N6-(dihydrolipoyl)lysine <=> CoA + [Dihydrolipoyllysine-residue acetyltransferase] S-acetyldihydrolipoyllysine (R02569, EC 2.3.1.12). Catalysed by pyruvate dehydrogenase E2 component (dihydrolipoyllysine-residue acetyltransferase): ELE36_17775.
- Alternative to steps 1-3: Pyruvate <=> Acetyl-CoA. Pyruvate + CoA + NAD+ <=> Acetyl-CoA + CO2 + NADH + H+ (R00209, EC 1.2.1.104). Catalysed by pyruvate dehydrogenase E1 component: aceE; dihydrolipoyl dehydrogenase: lpdA; pyruvate dehydrogenase E2 component (dihydrolipoyllysine-residue acetyltransferase): ELE36_17775. Alternatively: 2 Reduced ferredoxin + Acetyl-CoA + CO2 + 2 H+ <=> 2 Oxidized ferredoxin + Pyruvate + CoA (R01196, EC 1.2.7.11). Catalysed by 2-oxoglutarate/2-oxoacid ferredoxin oxidoreductase subunit alpha: ELE36_18225; 2-oxoglutarate/2-oxoacid ferredoxin oxidoreductase subunit beta: ELE36_18230.
(4) Enzyme N6-(dihydrolipoyl)lysine <=> Enzyme N6-(lipoyl)lysine. Reaction R07618 (lpdA), as in step 6 of reaction sequence 3.

[Reaction sequence 50]
(1) Phosphatidylethanolamine <=> Phosphatidyl-N-methylethanolamine. S-Adenosyl-L-methionine + Phosphatidylethanolamine <=> S-Adenosyl-L-homocysteine + Phosphatidyl-N-methylethanolamine (R02056, EC 2.1.1.17). Catalysed by phosphatidylethanolamine/phosphatidyl-N-methylethanolamine N-methyltransferase: ELE36_06835.
(2) Phosphatidyl-N-methylethanolamine <=> Phosphatidyl-N-dimethylethanolamine. S-Adenosyl-L-methionine + Phosphatidyl-N-methylethanolamine <=> S-Adenosyl-L-homocysteine + Phosphatidyl-N-dimethylethanolamine (R03424, EC 2.1.1.71). Catalysed by phosphatidylethanolamine/phosphatidyl-N-methylethanolamine N-methyltransferase: ELE36_06835.
(3) Phosphatidyl-N-dimethylethanolamine <=> Phosphatidylcholine. S-Adenosyl-L-methionine + Phosphatidyl-N-dimethylethanolamine <=> S-Adenosyl-L-homocysteine + Phosphatidylcholine (R01320, EC 2.1.1.71). Catalysed by phosphatidylethanolamine/phosphatidyl-N-methylethanolamine N-methyltransferase: ELE36_06835.

[Reaction sequence 51]
(1) Phosphatidate <=> CDP-diacylglycerol. CTP + Phosphatidate <=> Diphosphate + CDP-diacylglycerol (R01799, EC 2.7.7.41). Catalysed by phosphatidate cytidylyltransferase: ELE36_14545, ELE36_18750.
(2) CDP-diacylglycerol <=> Phosphatidylserine. CDP-diacylglycerol + L-Serine <=> CMP + Phosphatidylserine (R01800, EC 2.7.8.8). Catalysed by CDP-diacylglycerol---serine O-phosphatidyltransferase: pssA (ELE36_16490), pssA (ELE36_18195).
(3) Phosphatidylserine <=> Phosphatidylethanolamine. Phosphatidylserine <=> Phosphatidylethanolamine + CO2 (R02055, EC 4.1.1.65). Catalysed by phosphatidylserine decarboxylase: psd (ELE36_14060).

[Reaction sequence 52]
(1) D-Fructose 6-phosphate <=> D-Mannose 6-phosphate. D-Mannose 6-phosphate <=> D-Fructose 6-phosphate (R00772, EC 5.3.1.8). Catalysed by mannose-1-phosphate guanylyltransferase / mannose-6-phosphate isomerase: ELE36_04955.
(2) D-Mannose 6-phosphate <=> D-Mannose 1-phosphate (R01818, EC 5.4.2.8). Catalysed by phosphomannomutase / phosphoglucomutase: ELE36_01420.
(3) D-Mannose 1-phosphate <=> GDP-mannose. GTP + D-Mannose 1-phosphate <=> Diphosphate + GDP-mannose (R00885, EC 2.7.7.13). Catalysed by mannose-1-phosphate guanylyltransferase / mannose-6-phosphate isomerase: ELE36_04955.

[Reaction sequence 53]
(1) L-Glutamate <=> gamma-L-Glutamyl-L-cysteine. ATP + L-Glutamate + L-Cysteine <=> ADP + Orthophosphate + gamma-L-Glutamyl-L-cysteine (R00894, EC 6.3.2.2). Catalysed by glutamate---cysteine ligase: ELE36_18360.
(2) gamma-L-Glutamyl-L-cysteine <=> Glutathione. ATP + gamma-L-Glutamyl-L-cysteine + Glycine <=> ADP + Orthophosphate + Glutathione (R00497, EC 6.3.2.3). Catalysed by glutathione synthase: gshB (ELE36_16000).

[Reaction sequence 54]
(1) L-Proline <=> (S)-1-Pyrroline-5-carboxylate. L-Proline + Quinone <=> (S)-1-Pyrroline-5-carboxylate + Hydroquinone (R01253, EC 1.5.5.2). Catalysed by RHH-type transcriptional regulator, proline utilization regulon repressor / proline dehydrogenase / delta 1-pyrroline-5-carboxylate dehydrogenase: putA (ELE36_18540).
(2) (S)-1-Pyrroline-5-carboxylate <=> L-Glutamate 5-semialdehyde. L-Glutamate 5-semialdehyde <=> (S)-1-Pyrroline-5-carboxylate + H2O (R03314). Non-enzymatic.
(3) L-Glutamate 5-semialdehyde <=> L-Glutamate. L-Glutamate 5-semialdehyde + NADP+ + H2O <=> L-Glutamate + NADPH + H+ (R13148, EC 1.2.1.88). Catalysed by RHH-type transcriptional regulator, proline utilization regulon repressor / proline dehydrogenase / delta 1-pyrroline-5-carboxylate dehydrogenase: putA.

[Reaction sequence 55]
(1) UDP-glucose <=> UDP-glucuronate. UDP-glucose + H2O + 2 NAD+ <=> UDP-glucuronate + 2 NADH + 2 H+ (R00286, EC 1.1.1.22). Catalysed by UDPglucose 6-dehydrogenase: ELE36_07970.
(2) UDP-glucuronate <=> UDP-D-galacturonate (R01385, EC 5.1.3.6). Catalysed by UDP-glucuronate 4-epimerase: ELE36_09990.

[Reaction sequence 56 (genes listed for only part of it)]
(1) Acetyl-CoA <=> Pyruvate. Reaction R01196 (ELE36_18225, ELE36_18230), as in the alternative to steps 1-3 of reaction sequence 49.
(2) Pyruvate <=> Phosphoenolpyruvate. ATP + Pyruvate + H2O <=> AMP + Phosphoenolpyruvate + Orthophosphate (R00199, EC 2.7.9.2). Catalysed by pyruvate, water dikinase: ELE36_07670.
(3) Phosphoenolpyruvate <=> Oxaloacetate. Orthophosphate + Oxaloacetate <=> H2O + Phosphoenolpyruvate + CO2 (R00345, EC 4.1.1.31). Catalysed by phosphoenolpyruvate carboxylase: ELE36_11235.
(4) Oxaloacetate <=> (S)-Malate. Reaction R00342 (ELE36_14805), as in step 10 of reaction sequence 3.
(5) (S)-Malate <=> Fumarate. Reaction R01082 (ELE36_10025, ELE36_08930), as in step 9 of reaction sequence 3.
(6) Fumarate <=> Succinate. Reaction R02164 (ELE36_08385, ELE36_08390, sdhC, sdhD), as in step 8 of reaction sequence 3.
(7) Succinate <=> Succinyl-CoA. Reaction R00405 (sucD, ELE36_03905), as in step 7 of reaction sequence 3.
(8) Succinyl-CoA <=> 2-Oxoglutarate. Reaction R01197 (ELE36_18225, ELE36_18230), as in the alternative to steps 4-5 of reaction sequence 3.
(9) 2-Oxoglutarate <=> Isocitrate. Reaction R00267 (ELE36_19120), as in step 3 of reaction sequence 3.
(10) Isocitrate <=> cis-Aconitate. Reaction R01900 (acnA), as in step 2 of reaction sequence 3.
(11) cis-Aconitate <=> Citrate. Reaction R01325 (acnA), as in step 2 of reaction sequence 3.
(12) Citrate <=> (3S)-Citryl-CoA. Reaction R01322.
(13) (3S)-Citryl-CoA <=> Oxaloacetate + Acetyl-CoA. Reaction R00354.

[Reaction sequence 57 (genes listed for only part of it)]
(1) L-Methionine <=> S-Adenosyl-L-methionine. Reaction R00177 (ELE36_16895), as in step 1 of reaction sequence 36.
(2) S-Adenosyl-L-methionine <=> S-Adenosylmethioninamine. S-Adenosyl-L-methionine + H+ <=> S-Adenosylmethioninamine + CO2 (R00178, EC 4.1.1.50). Catalysed by S-adenosylmethionine decarboxylase: ELE36_02475.
(3) S-Adenosylmethioninamine <=> 5'-Methylthioadenosine. S-Adenosylmethioninamine + Putrescine <=> 5'-Methylthioadenosine + Spermidine (R01920, EC 2.5.1.16). Catalysed by spermidine synthase: ELE36_01365.
(4) 5'-Methylthioadenosine <=> 5-Methylthio-D-ribose. Reaction R01401.
(5) 5-Methylthio-D-ribose <=> S-Methyl-5-thio-D-ribose 1-phosphate. Reaction R04143.
- Alternative to steps 4-5: 5'-Methylthioadenosine <=> S-Methyl-5-thio-D-ribose 1-phosphate. 5'-Methylthioadenosine + Orthophosphate <=> Adenine + S-Methyl-5-thio-D-ribose 1-phosphate (R01402, EC 2.4.2.28). Catalysed by purine-nucleoside/S-methyl-5'-thioadenosine phosphorylase / adenosine deaminase: pgeF.
(6) S-Methyl-5-thio-D-ribose 1-phosphate <=> S-Methyl-5-thio-D-ribulose 1-phosphate (R04420, EC 5.3.1.23). Catalysed by methylthioribose-1-phosphate isomerase: mtnA (ELE36_08855).
(7) S-Methyl-5-thio-D-ribulose 1-phosphate <=> 2,3-Diketo-5-methylthiopentyl-1-phosphate. S-Methyl-5-thio-D-ribulose 1-phosphate <=> 2,3-Diketo-5-methylthiopentyl-1-phosphate + H2O (R07392, EC 4.2.1.109). Catalysed by methylthioribulose-1-phosphate dehydratase: ELE36_07405.
(8) 2,3-Diketo-5-methylthiopentyl-1-phosphate <=> 2-Hydroxy-3-keto-5-methylthiopentenyl-1-phosphate. Reaction R07393.
(9) 2-Hydroxy-3-keto-5-methylthiopentenyl-1-phosphate <=> 1,2-Dihydroxy-5-(methylthio)pent-1-en-3-one. 2-Hydroxy-3-keto-5-methylthiopentenyl-1-phosphate + H2O <=> 1,2-Dihydroxy-5-(methylthio)pent-1-en-3-one + Orthophosphate (R07394, EC 3.1.3.87). Catalysed by 2-hydroxy-3-keto-5-methylthiopentenyl-1-phosphate phosphatase: ELE36_05645.
- Alternative to steps 8-9: 2,3-Diketo-5-methylthiopentyl-1-phosphate <=> 1,2-Dihydroxy-5-(methylthio)pent-1-en-3-one. 2,3-Diketo-5-methylthiopentyl-1-phosphate + H2O <=> 1,2-Dihydroxy-5-(methylthio)pent-1-en-3-one + Orthophosphate (R07395, EC 3.1.3.77). Catalysed by enolase-phosphatase E1: mtnC (ELE36_07390).
(10) 1,2-Dihydroxy-5-(methylthio)pent-1-en-3-one <=> 4-Methylthio-2-oxobutanoic acid. 1,2-Dihydroxy-5-(methylthio)pent-1-en-3-one + Oxygen <=> 4-Methylthio-2-oxobutanoic acid + Formate (R07364, EC 1.13.11.54). Catalysed by 1,2-dihydroxy-3-keto-5-methylthiopentene dioxygenase: ELE36_07400.
(11) 4-Methylthio-2-oxobutanoic acid => L-Methionine. Reaction R07396 or R12507.

[Reaction sequence 58 (genes listed for only part of it)]
(1) UDP-N-acetyl-alpha-D-glucosamine <=> UDP-3-O-(3-hydroxytetradecanoyl)-N-acetylglucosamine. (3R)-3-Hydroxytetradecanoyl-[acyl-carrier protein] + UDP-N-acetyl-alpha-D-glucosamine <=> Acyl-carrier protein + UDP-3-O-(3-hydroxytetradecanoyl)-N-acetylglucosamine (R04567, EC 2.3.1.129). Catalysed by UDP-N-acetylglucosamine acyltransferase: ELE36_14580.
(2) UDP-3-O-(3-hydroxytetradecanoyl)-N-acetylglucosamine <=> UDP-3-O-(3-hydroxytetradecanoyl)-D-glucosamine. UDP-3-O-(3-hydroxytetradecanoyl)-N-acetylglucosamine + H2O <=> UDP-3-O-(3-hydroxytetradecanoyl)-D-glucosamine + Acetate (R04587, EC 3.5.1.108). Catalysed by UDP-3-O-[3-hydroxymyristoyl] N-acetylglucosamine deacetylase: ELE36_03800.
(3) UDP-3-O-(3-hydroxytetradecanoyl)-D-glucosamine <=> UDP-2,3-bis(3-hydroxytetradecanoyl)glucosamine. UDP-3-O-(3-hydroxytetradecanoyl)-D-glucosamine + (3R)-3-Hydroxytetradecanoyl-[acyl-carrier protein] <=> UDP-2,3-bis(3-hydroxytetradecanoyl)glucosamine + Acyl-carrier protein (R04550, EC 2.3.1.191). Catalysed by UDP-3-O-[3-hydroxymyristoyl] glucosamine N-acyltransferase: lpxD (ELE36_14570).
(4) UDP-2,3-bis(3-hydroxytetradecanoyl)glucosamine <=> Lipid X. UDP-2,3-bis(3-hydroxytetradecanoyl)glucosamine + H2O <=> UMP + Lipid X (R04549, EC 3.6.1.54). Catalysed by UDP-2,3-diacylglucosamine hydrolase: lpxH (ELE36_11560).
(5) UDP-2,3-bis(3-hydroxytetradecanoyl)glucosamine + Lipid X <=> Lipid A disaccharide. UDP-2,3-bis(3-hydroxytetradecanoyl)glucosamine + Lipid X <=> UDP + Lipid A disaccharide (R04606, EC 2.4.1.182). Catalysed by lipid-A-disaccharide synthase: ELE36_14585.
(6) Lipid A disaccharide <=> 2,3,2'3'-Tetrakis(3-hydroxytetradecanoyl)-D-glucosaminyl-1,6-beta-D-glucosamine 1,4'-bisphosphate. ATP + Lipid A disaccharide <=> ADP + 2,3,2'3'-Tetrakis(3-hydroxytetradecanoyl)-D-glucosaminyl-1,6-beta-D-glucosamine 1,4'-bisphosphate (R04657, EC 2.7.1.130). Catalysed by tetraacyldisaccharide 4'-kinase: ELE36_08440.
(7) 2,3,2'3'-Tetrakis(3-hydroxytetradecanoyl)-D-glucosaminyl-1,6-beta-D-glucosamine 1,4'-bisphosphate <=> 3-Deoxy-D-manno-octulosonyl-lipid IV(A). 2,3,2'3'-Tetrakis(3-hydroxytetradecanoyl)-D-glucosaminyl-1,6-beta-D-glucosamine 1,4'-bisphosphate + CMP-3-deoxy-D-manno-octulosonate <=> 3-Deoxy-D-manno-octulosonyl-lipid IV(A) + CMP (R04658, EC 2.4.99.12). Catalysed by 3-deoxy-D-manno-octulosonic-acid transferase: ELE36_01840.
(8) 3-Deoxy-D-manno-octulosonyl-lipid IV(A) <=> KDO2-lipid IVA. 3-Deoxy-D-manno-octulosonyl-lipid IV(A) + CMP-3-deoxy-D-manno-octulosonate <=> KDO2-lipid IVA + CMP (R05074, EC 2.4.99.13). Catalysed by 3-deoxy-D-manno-octulosonic-acid transferase: ELE36_01840.
(9) KDO2-lipid IVA <=> Lauroyl-KDO2-lipid IV(A). Dodecanoyl-[acyl-carrier protein] + KDO2-lipid IVA <=> Lauroyl-KDO2-lipid IV(A) + Acyl-carrier protein (R05146, EC 2.3.1.241). Catalysed by Kdo2-lipid IVA lauroyltransferase/acyltransferase: ELE36_00895, lpxL (ELE36_01835).
(10) Lauroyl-KDO2-lipid IV(A) <=> KDO2-lipid A. Reaction R05075.

[Reaction sequence 59 (genes listed for only part of it)]
(1) L-Aspartate <=> 4-Phospho-L-aspartate. Reaction R00480 (thrA, ELE36_04530), as in step 1 of reaction sequence 10.
(2) 4-Phospho-L-aspartate <=> L-Aspartate 4-semialdehyde. Reaction R02291 (ELE36_14040), as in step 2 of reaction sequence 10.
(3) L-Aspartate 4-semialdehyde <=> L-Homoserine. Reaction R01773 (thrA), as in step 3 of reaction sequence 26. Alternatively: Reaction R01775 (thrA), as in step 3 of reaction sequence 26.
(4) L-Homoserine <=> O-Succinyl-L-homoserine. Succinyl-CoA + L-Homoserine <=> CoA + O-Succinyl-L-homoserine (R01777, EC 2.3.1.46). Catalysed by homoserine O-acetyltransferase/O-succinyltransferase: ELE36_06585, ELE36_12705, ELE36_15510.
(5) O-Succinyl-L-homoserine <=> L-Cystathionine. O-Succinyl-L-homoserine + L-Cysteine <=> L-Cystathionine + Succinate (R03260, EC 2.5.1.48). Catalysed by cystathionine gamma-synthase: ELE36_01950, metB (ELE36_15505).
(6) From the product of step 3: L-Homoserine <=> O-Phospho-L-homoserine. Reaction R01771 (ELE36_13330), as in step 4 of reaction sequence 26.
(7) O-Phospho-L-homoserine <=> L-Cystathionine. Reaction R13363.
(8) L-Cystathionine <=> L-Homocysteine. Reaction R01286.
(9) L-Homocysteine <=> L-Methionine. 5-Methyltetrahydrofolate + L-Homocysteine <=> Tetrahydrofolate + L-Methionine (R00946, EC 2.1.1.13). Catalysed by 5-methyltetrahydrofolate--homocysteine methyltransferase: ELE36_13675, metH (ELE36_13680).

[Reaction sequence 60 (genes listed for only part of it)]
(1) D-Glyceraldehyde 3-phosphate + Pyruvate <=> 1-Deoxy-D-xylulose 5-phosphate. Pyruvate + D-Glyceraldehyde 3-phosphate <=> 1-Deoxy-D-xylulose 5-phosphate + CO2 (R05636, EC 2.2.1.7). Catalysed by 1-deoxy-D-xylulose-5-phosphate synthase: ELE36_15360.
(2) 1-Deoxy-D-xylulose 5-phosphate <=> 2-C-Methyl-D-erythritol 4-phosphate. 2-C-Methyl-D-erythritol 4-phosphate + NADP+ <=> 1-Deoxy-D-xylulose 5-phosphate + NADPH + H+ (R05688, EC 1.1.1.267). Catalysed by 1-deoxy-D-xylulose-5-phosphate reductoisomerase: ELE36_14550.
(3) 2-C-Methyl-D-erythritol 4-phosphate <=> 4-(Cytidine 5'-diphospho)-2-C-methyl-D-erythritol. 2-C-Methyl-D-erythritol 4-phosphate + CTP <=> 4-(Cytidine 5'-diphospho)-2-C-methyl-D-erythritol + Diphosphate (R05633, EC 2.7.7.60). Catalysed by 2-C-methyl-D-erythritol 4-phosphate cytidylyltransferase: ELE36_11565.
(4) 4-(Cytidine 5'-diphospho)-2-C-methyl-D-erythritol <=> 2-Phospho-4-(cytidine 5'-diphospho)-2-C-methyl-D-erythritol. 4-(Cytidine 5'-diphospho)-2-C-methyl-D-erythritol + ATP <=> 2-Phospho-4-(cytidine 5'-diphospho)-2-C-methyl-D-erythritol + ADP (R05634, EC 2.7.1.148). Catalysed by 4-diphosphocytidyl-2-C-methyl-D-erythritol kinase: ELE36_15175.
(5) 2-Phospho-4-(cytidine 5'-diphospho)-2-C-methyl-D-erythritol <=> 2-C-Methyl-D-erythritol 2,4-cyclodiphosphate. 2-Phospho-4-(cytidine 5'-diphospho)-2-C-methyl-D-erythritol <=> 2-C-Methyl-D-erythritol 2,4-cyclodiphosphate + CMP (R05637, EC 4.6.1.12). Catalysed by 2-C-methyl-D-erythritol 2,4-cyclodiphosphate synthase: ELE36_13925.
(6) 2-C-Methyl-D-erythritol 2,4-cyclodiphosphate <=> 1-Hydroxy-2-methyl-2-butenyl 4-diphosphate. 2-C-Methyl-D-erythritol 2,4-cyclodiphosphate + 2 Reduced ferredoxin <=> 1-Hydroxy-2-methyl-2-butenyl 4-diphosphate + H2O + 2 Oxidized ferredoxin (R08689, EC 1.17.7.1). Catalysed by (E)-4-hydroxy-3-methylbut-2-enyl-diphosphate synthase: ELE36_08765. Alternatively: 1-Hydroxy-2-methyl-2-butenyl 4-diphosphate + H2O + Oxidized flavodoxin <=> 2-C-Methyl-D-erythritol 2,4-cyclodiphosphate + Reduced flavodoxin (R10859, EC 1.17.7.3). Catalysed by (E)-4-hydroxy-3-methylbut-2-enyl-diphosphate synthase: ELE36_08765.
(7) 1-Hydroxy-2-methyl-2-butenyl 4-diphosphate <=> Isopentenyl diphosphate. 1-Hydroxy-2-methyl-2-butenyl 4-diphosphate + 2 Reduced ferredoxin + 2 H+ <=> Isopentenyl diphosphate + 2 Oxidized ferredoxin + H2O (R05884, EC 1.17.7.4). Catalysed by 4-hydroxy-3-methylbut-2-en-1-yl diphosphate reductase: ELE36_11315.
(8) Isopentenyl diphosphate <=> Dimethylallyl diphosphate. Reaction R01123.

[Reaction sequence 61 (genes listed for only part of it)]
(1) Chorismate <=> 4-Hydroxybenzoate. 4-Hydroxybenzoate + Pyruvate <=> Chorismate (R01302, EC 4.1.3.40). Catalysed by chorismate lyase / 3-hydroxybenzoate synthase: ELE36_19945.
(2) 4-Hydroxybenzoate + all-trans-Polyprenyl diphosphate <=> 4-Hydroxy-3-polyprenylbenzoate. all-trans-Polyprenyl diphosphate + 4-Hydroxybenzoate <=> 4-Hydroxy-3-polyprenylbenzoate + Diphosphate (R05000, EC 2.5.1.39). Catalysed by 4-hydroxybenzoate polyprenyltransferase: ELE36_00965.
(3) 4-Hydroxy-3-polyprenylbenzoate <=> 2-Polyprenylphenol. Reaction R04985.
(4) 2-Polyprenylphenol <=> 2-Polyprenyl-6-hydroxyphenol. 2-Polyprenylphenol + NADPH + H+ + Oxygen <=> 2-Polyprenyl-6-hydroxyphenol + NADP+ + H2O (R08768, EC 1.14.13.240). Catalysed by 2-polyprenylphenol 6-hydroxylase: ELE36_05755.
(5) 2-Polyprenyl-6-hydroxyphenol <=> 2-Polyprenyl-6-methoxyphenol. 2-Polyprenyl-6-hydroxyphenol + S-Adenosyl-L-methionine <=> 2-Polyprenyl-6-methoxyphenol + S-Adenosyl-L-homocysteine (R08769, EC 2.1.1.222). Catalysed by 2-polyprenyl-6-hydroxyphenyl methylase / 3-demethylubiquinone-9 3-methyltransferase: ubiG (ELE36_12445).
(6) 2-Polyprenyl-6-methoxyphenol <=> 2-Methoxy-6-all-trans-polyprenyl-1,4-benzoquinol. Reaction R12658.
(7) 2-Methoxy-6-all-trans-polyprenyl-1,4-benzoquinol <=> 5-Methoxy-2-methyl-3-(all-trans-polyprenyl)benzene-1,4-diol. S-Adenosyl-L-methionine + 2-Methoxy-6-all-trans-polyprenyl-1,4-benzoquinol <=> S-Adenosyl-L-homocysteine + 5-Methoxy-2-methyl-3-(all-trans-polyprenyl)benzene-1,4-diol (R09737, EC 2.1.1.201). Catalysed by demethylmenaquinone methyltransferase / 2-methoxy-6-polyprenyl-1,4-benzoquinol methylase: ubiE (ELE36_18670).
(8) 5-Methoxy-2-methyl-3-(all-trans-polyprenyl)benzene-1,4-diol <=> 3-Demethylubiquinol. 5-Methoxy-2-methyl-3-(all-trans-polyprenyl)benzene-1,4-diol + Reduced acceptor + Oxygen <=> 3-Demethylubiquinol + Acceptor + H2O (R12067, EC 1.14.99.60). Catalysed by 3-demethoxyubiquinol 3-hydroxylase: coq7 (ELE36_02480), ELE36_13665.
(9) 3-Demethylubiquinol <=> Ubiquinol. S-Adenosyl-L-methionine + 3-Demethylubiquinol <=> S-Adenosyl-L-homocysteine + Ubiquinol (R12657, EC 2.1.1.64). Catalysed by 2-polyprenyl-6-hydroxyphenyl methylase / 3-demethylubiquinone-9 3-methyltransferase: ubiG.

[Reaction sequence 62 (genes listed for only part of it)]
(1) L-Tryptophan <=> L-Formylkynurenine. L-Tryptophan + Oxygen <=> L-Formylkynurenine (R00678, EC 1.13.11.11). Catalysed by tryptophan 2,3-dioxygenase: ELE36_16720.
(2) L-Formylkynurenine <=> L-Kynurenine. Reaction R01959.
(3) L-Kynurenine <=> 3-Hydroxy-L-kynurenine. L-Kynurenine + Oxygen + NADPH + H+ <=> 3-Hydroxy-L-kynurenine + NADP+ + H2O (R01960, EC 1.14.13.9). Catalysed by kynurenine 3-monooxygenase: ELE36_12575.
(4) 3-Hydroxy-L-kynurenine <=> 3-Hydroxyanthranilate. 3-Hydroxy-L-kynurenine + H2O <=> 3-Hydroxyanthranilate + L-Alanine (R02668, EC 3.7.1.3). Catalysed by kynureninase: kynU (ELE36_12570).
(5) 3-Hydroxyanthranilate <=> 2-Amino-3-carboxymuconate semialdehyde. 3-Hydroxyanthranilate + Oxygen <=> 2-Amino-3-carboxymuconate semialdehyde (R02665, EC 1.13.11.6). Catalysed by 3-hydroxyanthranilate 3,4-dioxygenase: ELE36_12545.
(6) 2-Amino-3-carboxymuconate semialdehyde <=> Quinolinate. Quinolinate + H2O <=> 2-Amino-3-carboxymuconate semialdehyde (R04293). Non-enzymatic.
(7) Quinolinate <=> Nicotinate D-ribonucleotide. Reaction R03348 (nadC), as in step 3 of reaction sequence 32.
(8) Nicotinate D-ribonucleotide <=> Deamino-NAD+. Reaction R03005 (ELE36_06280), as in step 4 of reaction sequence 32.
(9) Deamino-NAD+ <=> NAD+. Reaction R00257 (ELE36_03915), as in step 5 of reaction sequence 32.

[Reaction sequence 63]
(1) L-Glutamine <=> Carbamoyl phosphate. 2 ATP + L-Glutamine + HCO3- + H2O <=> 2 ADP + Orthophosphate + L-Glutamate + Carbamoyl phosphate (R00575, EC 6.3.5.5). Catalysed by carbamoyl-phosphate synthase large subunit: carB (ELE36_09110); carbamoyl-phosphate synthase small subunit: carA (ELE36_09100).
(2) Carbamoyl phosphate <=> N-Carbamoyl-L-aspartate. Carbamoyl phosphate + L-Aspartate <=> Orthophosphate + N-Carbamoyl-L-aspartate (R01397, EC 2.1.3.2). Catalysed by aspartate carbamoyltransferase catalytic subunit: ELE36_16020.
(3) N-Carbamoyl-L-aspartate <=> (S)-Dihydroorotate. (S)-Dihydroorotate + H2O <=> N-Carbamoyl-L-aspartate (R01993, EC 3.5.2.3). Catalysed by dihydroorotase: ELE36_12350.
(4) (S)-Dihydroorotate <=> Orotate. (S)-Dihydroorotate + Quinone <=> Orotate + Hydroquinone (R01868, EC 1.3.5.2). Catalysed by dihydroorotate dehydrogenase: ELE36_13580.
(5) Orotate + 5-Phospho-alpha-D-ribose 1-diphosphate <=> Orotidine 5'-phosphate. Orotidine 5'-phosphate + Diphosphate <=> Orotate + 5-Phospho-alpha-D-ribose 1-diphosphate (R01870, EC 2.4.2.10). Catalysed by orotate phosphoribosyltransferase: ELE36_01435.
(6) Orotidine 5'-phosphate <=> UMP. Orotidine 5'-phosphate <=> UMP + CO2 (R00965, EC 4.1.1.23). Catalysed by orotidine-5'-phosphate decarboxylase: ELE36_00420.

[Reaction sequence 64 (genes listed for only part of it)]
(1) L-Tryptophan <=> L-Formylkynurenine. Reaction R00678 (ELE36_16720), as in step 1 of reaction sequence 62.
(2) L-Formylkynurenine <=> L-Kynurenine. Reaction R01959.
(3) L-Kynurenine <=> 3-Hydroxy-L-kynurenine. Reaction R01960 (ELE36_12575), as in step 3 of reaction sequence 62.
(4) 3-Hydroxy-L-kynurenine <=> 3-Hydroxyanthranilate. Reaction R02668 (kynU), as in step 4 of reaction sequence 62.
(5) 3-Hydroxyanthranilate <=> 2-Amino-3-carboxymuconate semialdehyde. Reaction R02665 (ELE36_12545), as in step 5 of reaction sequence 62.
(6) 2-Amino-3-carboxymuconate semialdehyde <=> 2-Aminomuconate semialdehyde. 2-Amino-3-carboxymuconate semialdehyde <=> 2-Aminomuconate semialdehyde + CO2 (R04323, EC 4.1.1.45). Catalysed by aminocarboxymuconate-semialdehyde decarboxylase: ELE36_12560.
(7) 2-Aminomuconate semialdehyde <=> 2-Aminomuconate. 2-Aminomuconate semialdehyde + NAD+ + H2O <=> 2-Aminomuconate + H+ + NADH (R03889, EC 1.2.1.32). Catalysed by aminomuconate-semialdehyde/2-hydroxymuconate-6-semialdehyde dehydrogenase: ELE36_12500.

[Reaction sequence 65 (genes listed for only part of it)]
(1) Sulfur-carrier protein <=> Adenylyl-[sulfur-carrier protein]. Reaction R07459.
(2) Adenylyl-[sulfur-carrier protein] <=> Thiocarboxy-[sulfur-carrier protein]. Reaction R07461.
(3) New starting compound: L-Tyrosine <=> Iminoglycine. Reaction R10246.

Name of this pathway: Metabolic pathways - Pseudolysobacter antarcticus
KEGG pathway xbc01100
